Exchange/demand reaction in Escherichia coli KTE98
Subsystem of AGORA2 Escherichia coli KTE98, a genome-scale metabolic model of Escherichia coli KTE98, version 2.01. It holds 582 reactions and 116 genes.

- ATP + H2O → ADP + H+ + phosphate in the cytosol. Demand for ATP, Cytosolic, no gene assigned. MetaNetX MNXR892.
- → DNA replication in the cytosol. DNA replication, encoded by unknown gene and A1WI_RS08475 and (WP_001281251.1 or A1WI_RS10015) and unknown gene and A1WI_RS18445 and A1WI_RS17840 and unknown genes and A1WI_RS14390 and A1WI_RS01260 and (WP_001295576.1 or A1WI_RS07620) and (A1WI_RS14555 or WP_000918827.1 or WP_000761770.1) and A1WI_RS14320 and A1WI_RS17835 and (A1WI_RS0124135 or WP_001365134.1 or A1WI_RS19660 or A1WI_RS0124155 or WP_000290840.1 or A1WI_RS23250) and A1WI_RS19300 and A1WI_RS02230 and unknown gene and A1WI_RS10860 and A1WI_RS20475 and (A1WI_RS17825 or WP_000072062.1) and unknown gene.
- → Protein biosynthesis in the cytosol. Protein biosynthesis, encoded by A1WI_RS05875 and A1WI_RS15335 and unknown gene and A1WI_RS15650 and A1WI_RS11815 and A1WI_RS22535 and A1WI_RS19550 and A1WI_RS11370 and A1WI_RS03505 and A1WI_RS19540 and (A1WI_RS15615 or WP_000004454.1) and A1WI_RS22255 and A1WI_RS01535 and A1WI_RS09240 and A1WI_RS05455 and (A1WI_RS00400 or A1WI_RS19305) and A1WI_RS02240 and A1WI_RS17845 and A1WI_RS04715 and A1WI_RS15820 and unknown gene and A1WI_RS17030 and A1WI_RS12200 and unknown gene and A1WI_RS21360 and A1WI_RS22550 and A1WI_RS17025 and A1WI_RS15705 and A1WI_RS05440 and A1WI_RS15765 and A1WI_RS15775 and A1WI_RS20550 and A1WI_RS15670 and A1WI_RS15695 and A1WI_RS15815 and unknown gene and A1WI_RS15660 and A1WI_RS15700 and A1WI_RS05445 and A1WI_RS15665 and A1WI_RS15760 and A1WI_RS15740 and (A1WI_RS13290 or A1WI_RS22900) and A1WI_RS15730 and A1WI_RS15140 and A1WI_RS10800 and A1WI_RS15750 and A1WI_RS15725 and A1WI_RS15720 and A1WI_RS15145 and A1WI_RS17405 and A1WI_RS15755 and A1WI_RS15770 and A1WI_RS15780 and A1WI_RS05450 and (A1WI_RS15675 or A1WI_RS00395) and A1WI_RS15330 and A1WI_RS14550 and A1WI_RS11830 and A1WI_RS19545 and A1WI_RS15685 and A1WI_RS15715 and A1WI_RS15690 and A1WI_RS16005 and A1WI_RS15710 and A1WI_RS15745 and A1WI_RS21350 and A1WI_RS05460 and A1WI_RS04665 and A1WI_RS09445 and A1WI_RS17410 and A1WI_RS15035 and A1WI_RS15735 and A1WI_RS22540 and A1WI_RS15785 and A1WI_RS08525 and A1WI_RS20455.
- → RNA transcription in the cytosol. RNA transcription, encoded by unknown genes and A1WI_RS19560 and A1WI_RS11640 and unknown gene and A1WI_RS19555 and (A1WI_RS14560 or WP_000437371.1) and (WP_000239730.1 or A1WI_RS17850) and (A1WI_RS15055 or WP_001031055.1) and A1WI_RS14505 and A1WI_RS10500 and A1WI_RS15655 and A1WI_RS11820.
Boundary reactions, cytosol, leaves the system: 4-Hydroxy-benzyl alcohol; 5-deoxyribose; 5-Methylthio-D-ribose; S-Adenosyl-4-methylthio-2-oxobutanoate; glycolaldehyde; Hydroquinone; Sodium; Biotin; 5-Deoxyadenosine; glycine betaine; KDO(2)-lipid IV(A) with laurate; teichuronic acid (GlcA + GalNac, 45 repeating unit); [ThiS protein].
Boundary reactions, cytosol, both ways: 4,5-dihydroxy-2,3-pentanedione; Produced biomass; 5,6-Dimethylbenzimidazole; Sulfur; Thiocarboxy-[ThiS protein].
Boundary reactions, extracellular space, both ways: 1,5-Diaminopentane; 1-hydroxy S-ibuprofen; 1-hydroxy S-ibuprofen-glucuronide; 1-OH-midazolam-glucuronide; 1-OH-midazolam; 2-Dehydro-3-deoxy-D-gluconate; 2-Demethylmenaquinone 8; 2-hydroxy-atorvastatin-acid / ortho-hydroxy-atorvastatin acid; 2-hydroxy-atorvastatin-acyl-glucuronide; 2-hydroxy-atorvastatin-lactone / ortho-hydroxy-atorvastatin lactone; 2-hydroxy-atorvastatin-lactone-glucuronide; 2-hydroxy-S-ibuprofen; 2-hydroxy S-ibuprofen-glucuronide; 2-Hydroxyphenylacetate; 2-Oxobutanoate; 2-Hydroxycarbamazepine; 2-Hydroxy Carbamazepine Glucuronide; 2-Hydroxymetronidazole; 2-Hydroxymetronidazole Glucuronide; 3-hydroxy S-ibuprofen; 3-hydroxy S-ibuprofen-glucuronide; 3-methoxy-acetaminophen; 3-Hydroxycarbamazepine; 3-Hydroxy Carbamazepine Glucuronide; 3-Hydroxydesloratadine; 3-Hydroxydesloratadine Glucuronide; 3-Hydroxy N-Desethylamiodarone (3-Hydroxy_MDEA) (M8); 3-Hydroxy N-Desethylamiodarone Glucuronide (3-Hydroxy_MDEA_Glc) (M15); 3-Hydroxymorphinan; 3-Hydroxymorphinan O-Glucuronide; 4-Aminobutanoate; 4-Aminobenzoate; 4-Dehydroxytempol; 4-Dehydroxytempol 1-O-Glucuronide; 4-OH-midazolam-glucuronide; 4-Hydroxydiclofenac; 4-Hydroxydiclofenac Glucuronide; 4-Hydroxybenzyl Ketoprofen; 4-Hydroxybenzyl Ketoprofen Glucuronide; 4-Hydroxy Levamisole (M1); 4-Hydroxy Levamisole Glucuronide; 4-Hydroxymethamphetamine; 4-Hydroxymethamphetamine Glucuronide; 4-Hydroxypropanolol; 4-Hydroxypropranolol Glucuronide; 4-Hydroxytriazolam; 4-Hydroxy Triazolam Glucuronide; 4-Hydroxyvoriconazole; 4-Hydroxyvoriconazole Glucuronide; 4-OH-midazolam; 5-Aminosalicylic Acid (Mesalamine); 5-Fluorouracil; 5-Methyltetrahydrofolate; 5-Hydroxy-Sulfapyridine; 5-Hydroxy-Sulfapyridine-O-Glucuronide; 5-hydroxy-fluvastatin; 5-hydroxy-fluvastatin-glucuronide; 6-beta-OH-gliclazide; 6-beta-OH-gliclazide-glucuronide; 6-hydroxy-fluvastatin; 6-hydroxy-fluvastatin-glucuronide; 7-Aminoclonazepam; 7-beta-OH-gliclazide; 7-beta-OH-gliclazide-glucuronide; 7-Dehydrochenodeoxycholate; 3alpha,12alpha-Dihydroxy-7-oxo-5beta-cholanate; 7-hydroxy-Efavirenz; 7-hydroxy-Efavirenz Glucuronide; 8,14-Dihydroxyefavirenz; 8,14-Dihydroxyefavirenz Glucuronide; 8-hydroxy-Efavirenz; 8-hydroxy-Efavirenz Glucuronide; chenodeoxycholate; L-cysteate(1-); N-Hydroxylated Phenacetin; N-Hydroxylated Phenacetin Glucuronide; R-6-Hydroxywarfarin; R-6-Hydroxywarfarin Glucuronate; R-7-Hydroxywarfarin; R-7-Hydroxy Warfarin Glucuronate; R-8-Hydroxywarfarin; R-8-Hydroxywarfarin Glucuronate; S-4-Hydroxywarfarin; S-4-Hydroxywarfarin Glucuronate; S-6-Hydroxywarfarin; S-6-Hydroxywarfarin Glucuronate; Acetate; N-Acetyl-5-Aminosalicylic Acid; Acetyl 4-Aminobenzoylglycine; Acetyl 4-Aminobenzoylglycine Glucuronide; Acetoacetate; Acetaldehyde; N-acetyl-D-glucosamine; N-Acetylisoniazid; acetaminophen/ paracetamol; Acetaminophen Glucuronide; Acetaminophen glucuronide; Adenosine; Adenosylcobalamin; 2-Oxoglutarate; D-alanine; L-alanine; L-alanyl-L-aspartate; L-alanyl-L-glutamine; L-alanyl-L-glutamate; L-alanylglycine; L-alanyl-L-histidine; L-alanyl-L-leucine; L-alanyl-L-threonine; Allantoin; 4-Hydroxyalprazolam; 4-Hydroxyalprazolam Glucuronide; Alpha-Hydroxyalprazolam; Alpha-Hydroxyalprazolam Glucuronide; Desmethylalfentanil (AM14); Desmethylalfentanil Glucuronide (AM14 Glucuronide); AM1c (cyclosporine); AM1c-glucuronide (cyclosporine); N-(4-Hydroxyphenyl)Propanamide (AM5); N-(4-Hydroxyphenyl)Propanamide Glucuronide (AM5 Glucuronide); Desmethylnoralfentanil (AM6); Desmethylnoralfentanil Glucuronide (AM6 Glucuronide); Amiodarone; Carboxylamiodarone (M12); Carboxylamiodarone Glucuronide (M19); Amiodarone Glucuronide (M16); 4-Aminobenzoylglycine; 4-Aminobenzoylglycine Glucuronide; Oxidation Product Of M3 M6; Amantadine M6 Glucuronide; 7-Amino Nitrozepam; L-arabinose; Arbutin; L-arginine; L-asparagine; arsenite; arsenate; L-aspartate; atorvastatin-acid; atorvastatin-acyl-glucuronide / G2; atorvastatin-ether-glucuronide -G1; atorvastatin-lactone; atorvastatin-lactone-ether-glucuronide / G3; (Bis-(P-Hydroxyphenyl)-Pyridyl-2-Methane; Bis-(P-Hydroxy-Phenyl)-Pyridyl-2-Methane Glucuronide; BILR 355; BILR M10; BILR M12; BILR M14; BILR M15.
Boundary reactions, extracellular space, both ways: BILR M16; BILR M7; Bosentan; Bosentan Glucuronide; Biotin; Butyrate; butanesulfonate; benzoate; Benzoic Acid Glucuronide; Benzamide; calcium(2+); S-carboxy ibuprofen; S-carboxy ibuprofen glucuronide; Cob(I)alamin; Cob(II)alamin; Carbamazepine; Carbamazepine Glucuronide; Cadmium; CD6168; CD6168 Glucuronide; cellobiose; L-cysteinylglycine; Chloramphenicol; Chloramphenicol 3-Glucuronide; Choline; Cholate; Citrate; Chloride; Celecoxib; Carboxycelecoxib; Carboxycelecoxib Glucuronide; Celecoxib Glucuronide; Clopidogrel Carboxylic Acid; Clopidogrel Acyl-Beta-D-Glucuronide; Carbon dioxide; Co2+; L-Carnitine; cerivastatin-M1; cerivastatin-M23; cytosine; crotonobetaine; Cu2+; cerivastatin-M1-glucuronide; cerivastatin-M23-glucuronide; Cyanate; Cytidine; Clonazepam; Deaminated Amiodarone (M5); Deaminated Amiodarone Glucuronide (M14); 2-deoxyadenosine; Diclofenac; Diclofenac Acyl Glucuronide; deoxycholic acid; Deoxycytidine; Di-N-Desethylamiodarone (DDEA); Di-N-Desethylamiodarone Glucuronide Conjugate (DDEA_Glc); Desmethylastemizole; Desmethylastemozole Glucuronide; Gemcitabine; 2,2-Difluorodeoxyuridine; glycochenodeoxycholate; Deoxyguanosine; 5,6-Dihydro-5-fluorouracil; 2,3-dihydroxicinnamic acid; 3-(2,3-Dihydroxyphenyl)propanoate; Digoxin; Digoxin 16-Glucuronide; Deoxyinosine; Deleobuvir; Deleobuvir Glucuronide; Dimethylamine; Dimethyl sulfide; Dimethyl sulfoxide; 5-O-Desmethyl Donepezil; 6-O-Desmethyldonepezil; Donepezil Metabolite M11; Donepezil Metabolite M12; Donepezil Metabolite M13; Donepezil Metabolite M14; Donepezil Metabolite M9; Etravarine Dihydroxylated (M4, M5, M6); Etravarine Dihydroxylated Glucuronide; Dihydroxyvoriconazole; Dihydroxyvoriconazole Glucuronide; 2-deoxy-D-ribose; Deoxyuridine; Dextrorphan; Dextrorphan O-Glucuronide; Efavirenz; Efavirenz Glucuronide; Eltrombopag; Eltrombopag Glucuronide (M2); Eltrombopag M3 (Glucuronide Conjugate); Eltrombopag M4 (Glucuronide Conjugate); Estradiol c; 17beta-estradiol 3-glucosiduronic acid; Estriol c; 16-Glucuronide-estriol; Estrone cytosol; estrone 3-glucosiduronic acid; Ethanolamine; ethanesulfonate; Ethanol; Ezetimibe; Ezetimibe Glucuronide; formaldehyde; 5-Fluorocytosine; Fe2+; Fe3+; Ferrichrome; Folate; Formate; D-Fructose; D-Fructuronate; L-Fucose 1-phosphate; Fumarate; fluvastatin; fluvstatin-glucuronide; des-isopropyl-dihydro-fluvastatin-tetranor; des-isopropyl-dihydro-fluvastatin-tetranor-glucuronide; D-Glucose 6-phosphate; D-Galactose; D-Galactarate; D-Galactonate; galactitol; D-Galacturonate; D-Glucosamine; gamma-butyrobetaine; glycocholate; glucuronide-conjugate of 3-methoxy-acetaminophen; D-glucose; D-gluconate; D-glucarate(2-); D-glucuronate; L-glutamine; Galantamine; Galantamine Glucuronide; L-glutamate; Glycine; Glycyl-L-asparagine; Glycyl-L-aspartate; glycine betaine; Glycerol; Glycerol 3-phosphate; glycolate; Gly-Cys; Glycyl-L-glutamine; Glycyl-L-glutamate; Glycylleucine; Glycyl-L-methionine.
Boundary reactions, extracellular space, both ways: Glycylphenylalanine; Glycylproline; Glycyl-L-tyrosine; Gemfibrozil; Gemfibrozil 1-O-Beta-Glucuronide; Gemfibrozil M1 (4-Ring Hydroxylated Metabolite); Gemfibrozil M2 (Benzyl Alcohol Metabolite); Gemfibrozil M3 (Benzoic Acid Metabolite); M3 Glucuronide; M2 Glucuronide; M1 Glucuronide; Guanosine; glucuronide-thiomethyl-acetaminophen conjugate; proton; Hydrogen; Water; Hexadecanoate (n-C16:0); hexanesulfonate; Hg2+; L-histidine; Hesperetin; Hesperetin 3,7-Diglucuronide; Hesperetin 3-O-Glucuronide (Aglycone Of Hesperidin); Hesperetin 3-O-Sulfate; Hesperetin 3-O-Glucuronide 7-Sulfate; Hesperetin 7-O-Glucuronide (Aglycone Of Hesperidin); Hesperetin 7-O-Sulfate; Hesperetin 7-O-Glucuronide 3-Sulfate; Hypoxanthine; ibuprofen-S; ibuprofen acyl glucuronide; L-Idonate; L-isoleucine; Indomethacin; Indomethacin Glucuronide; indole-3-acetate; Indole; Inosine; Indinavir; Indanyl Glucuronide M1; Isethionic acid; Isoniazid; Isosorbide 5-Mononitrate; Isosorbide 5-Mononitrate 2-Beta-D-Glucuronide; potassium; Ketoprofen (2-(3-Benzoylphenyl)Propionic Acid); Ketoprofen Glucuronide; D-lactate; L-lactate; Lactulose; Lactose; L-leucine; Losartan-E3174/ losartan-M6; Losartan; Losartan-N1-glucuronide; Losartan-M4 (glucuronide derivative); Losartan-N2-glucuronide / Losartan-M7; L-lysine; L-malate; Maltose; Maltohexaose; maltotriose; D-Mannose; D-Mannose 6-phosphate; mannotriose (beta-1,4); Midazolam; Midazolam Glucuronide; Midazolam-Glucuronide; methanol; D-Methionine; L-methionine; L-methionyl-L-alanine; L-methionine-R-sulfoxide; L-Methionine Sulfoxide; magnesium; Misonidazole; Misonidazole Glucuronide; Mn2+; D-Mannitol; 3-(n-Morpholino)Propanesulfonic Acid; Menaquinone 7; Menaquinone 8; Morphine; Morphine 3-Glucuronide; Morphine 6-Glucuronide; methanesulfonate; Metronidazole; Metronidazole Beta-D-Glucuronide; Sodium; Nicotinate; Nicotinamide; Nitrosochloramphenicol; Ammonium; NMN; Nitrite; Nitrate; Nisoldipine (M5); Nisoldipine (M5) Glucuronide; Norverapamil; Norverapamil Glucuronide; Nitrazepam, Benzalin, Neozepam; O2; octadecanoate (n-C18:0); O-Desmethylepigalantamine; O-Desmethylepigalantamine Glucuronide; O-Desmethylgalantamine; O-Desmethylgalantamine Glucuronide; Etravarine Monohydroxylated (M1, M2, M3); Etravarine Monohydroxylated Glucuronide (M7); P-Hydroxyphenobarbital; Phenobarbital O-Glucuronide; Ornithine; oxalate(2-); phenylacetate; Lead; p-Cresol; L-phenylalanine; Protoheme; p-hydroxyphenylpropionic acid; 3-(3-Hydroxyphenyl)Propionate Glucuronide; Phenacetin Glucuronide; hydrogenphosphate; Pimelate; (R)-Pantothenate; Propionate; Diphosphate; Phenylpropanoate; L-proline; Probenecid; Probenecid Acyl Beta-D-Glucuronide; Prontosil; Prontosil Glucuronide; Propranolol; Propranolol Glucuronide; Paroxetine Mi; Paroxetine Mii; Paroxetine Mii Glucuronide; Paroxetine Mi Glucuronide; Putrescine; pitavastatin; pitavastatin-glucuronide; pravastatin; pravastatin glucuronide; Pyridoxamine; Pyridoxal; Pyridoxine; R406; Lactam N-Glucuronide Of R406; R529; Glucuronide R529.
Boundary reactions, extracellular space, both ways: R788 (Fostamatinib); Regorafenib; regorafenib-N-ß-glucuronide; Repaglinide; Repaglinide Acyl-Beta-D-Glucuronide; D-ribose; Riboflavin; L-Rhamnose; SKF 104557 (N-Despropyl Ropinirole); SKF 104557 Carbamyl Glucuronide; SKF 96990; SKF 96990 Glucuronide; Hydroxy Ropinirole; SKF 89124 Glucuronide; rosuvastatin; rosuvastatin-glucuronide; Salicin; Sb-611855 (Intermediate Of M3); Sb_Y (Intermediate Of M4); D-glucitol; SCH 488128; SCH 57871; SCH 57871 Glucuronide; selenate; selenite; D-serine; L-serine; Nw 1689 (N-Dealkylated Safinamide); Nw 1689 Acyl Glucuronide; Sulfathiazole; Sulfathiazole Glucuronide; Siroheme; simvastatin-acyl-glucuronide; 2-Sulfamoylacetylphenol; 2-Sulfamoylacetylphenol Glucuronide; simvastatin dihydroxy acid form; SN-38; SN38 glucuronide; sulfate; Spermidine; Sulfinpyrazone; Sulfinpyrazone Glucuronide; Sulfinpyrazone Sulfone; Sulfinpyrazone Sulfone Glucuronide; Sitagliptin; Sitagliptin M3 (Ether Glucuronide Conjugate Of A Hydroxylated Derivative); Sitagliptin M4 (N-Carbomyl Glucuronide Conjugate); Stachyose; Succinate; Sucrose; sulfoacetate; D-Tagaturonate; N-(2-Methyl-3-Chlorophenyl)-Anthranilic Acid; Taurine; taurocholate; taurochenodeoxycholate; Taurodeoxycholic acid; Troglitazone; Troglitazone Glucuronide; 5,6,7,8-Tetrahydrofolate; Thiamin; L-threonine; thiomethyl-sulphoxide-conjugate-acetaminophen; Thymidine; Tolfenamic Acid; Tolfenamic Acid 1A; Tolfenamic Acid 1B; Tolfenamic Acid 1X; Tolfenamic Acid 2; Tolfenamic Acid 2A; Tolfenamic Acid 3; Tolfenamic Acid 4; N-(2-Hydroxymethyl-3-Chlorophenyl)-Anthranilic Acid; N-(2-Hydroxymethyl-3-Chloro-4-Hydroxyphenyl)-Anthranilic Acid; N-(2-Formyl-3-Chlorophenyl) Anthranilic Acid; N-(2-Methyl-3- Chloro-4-Hydroxyphenyl)-Anthranilic Acid; Tolfenamic Acid M4A; N-(2-Methyl-3-Chloro-5-Hydroxyphenyl)-Anthranilic Acid; Tolfenamic Acid M5A; Tolfenamic Acid M5B; N-(2-Carboxy-3-Chlorophenyl)-Anthranilic Acid; N-(2-Methyl-3-Chloro-4-Metoxyphenyl)-Anthranilic Acid; Telmisartan; Telmisartan Glucuronide; trimethylamine; thiomethyl-conjugate-acetaminophen; Trimethylamine N-oxide; Tolcapone; Tolcapone N-Acetyl Amino Metabolite; Tolcapone N-Acetyl Amino Glucuronide; Tolcapone Amine Derivative; Tolcapone Amine Glucuronide; Tolcapone 3-Beta-D-Glucuronide; Tempol 1-O-Glucuronide And 4-O-Glucoside; Tempol 4-O-Glucoside; Tempol 4-O-Glucuronide; Tempol Hydroxylamine; Trehalose; L-tryptophan; thiomethyl-sulphoxide-acetaminophen-glucuronide; thiosulfate(2-); tetradecanoate (n-C14:0); L-tyrosine; uracil; Uridine; L-valine; Xanthine; xanthosine; aldehydo-D-xylose; Zinc.

Genes: A1WI_RS08475, WP_001281251.1, A1WI_RS10015, A1WI_RS18445, A1WI_RS17840, A1WI_RS14390, A1WI_RS01260, WP_001295576.1, A1WI_RS07620, A1WI_RS14555, WP_000918827.1, WP_000761770.1, A1WI_RS14320, A1WI_RS17835, A1WI_RS0124135, WP_001365134.1, A1WI_RS19660, A1WI_RS0124155, WP_000290840.1, A1WI_RS23250, A1WI_RS19300, A1WI_RS02230, A1WI_RS10860, A1WI_RS20475, A1WI_RS17825, WP_000072062.1, A1WI_RS05875, A1WI_RS15335, A1WI_RS15650, A1WI_RS11815, A1WI_RS22535, A1WI_RS19550, A1WI_RS11370, A1WI_RS03505, A1WI_RS19540, A1WI_RS15615, WP_000004454.1, A1WI_RS22255, A1WI_RS01535, A1WI_RS09240, A1WI_RS05455, A1WI_RS00400, A1WI_RS19305, A1WI_RS02240, A1WI_RS17845, A1WI_RS04715, A1WI_RS15820, A1WI_RS17030, A1WI_RS12200, A1WI_RS21360, A1WI_RS22550, A1WI_RS17025, A1WI_RS15705, A1WI_RS05440, A1WI_RS15765, A1WI_RS15775, A1WI_RS20550, A1WI_RS15670, A1WI_RS15695, A1WI_RS15815, A1WI_RS15660, A1WI_RS15700, A1WI_RS05445, A1WI_RS15665, A1WI_RS15760, A1WI_RS15740, A1WI_RS13290, A1WI_RS22900, A1WI_RS15730, A1WI_RS15140, A1WI_RS10800, A1WI_RS15750, A1WI_RS15725, A1WI_RS15720, A1WI_RS15145, A1WI_RS17405, A1WI_RS15755, A1WI_RS15770, A1WI_RS15780, A1WI_RS05450, A1WI_RS15675, A1WI_RS00395, A1WI_RS15330, A1WI_RS14550, A1WI_RS11830, A1WI_RS19545, A1WI_RS15685, A1WI_RS15715, A1WI_RS15690, A1WI_RS16005, A1WI_RS15710, A1WI_RS15745, A1WI_RS21350, A1WI_RS05460, A1WI_RS04665, A1WI_RS09445, A1WI_RS17410, A1WI_RS15035, A1WI_RS15735, A1WI_RS22540, A1WI_RS15785, A1WI_RS08525, A1WI_RS20455, A1WI_RS19560, A1WI_RS11640, A1WI_RS19555, A1WI_RS14560, WP_000437371.1, WP_000239730.1, A1WI_RS17850, A1WI_RS15055, WP_001031055.1, A1WI_RS14505, A1WI_RS10500, A1WI_RS15655, A1WI_RS11820